One subsystem of 1292.160 (emmamglass/Bacterial_Pathogens_GENRE_Database), a genome-scale metabolic model of Staphylococcus warneri: 13 reactions and 15 genes.
The model file names no subsystems; reactions are grouped by the subsystem or pathway that their identifiers have in BiGG, VMH, KEGG or MetaCyc, so a group may be only a fragment of its pathway.
The model names genes by KEGG entries, such as swa:A284_10555. These are probably homologs, not this organism's own genes.

1. ATP:D-ribulose 5-phosphotransferase, EC 2.7.1.16
   alpha-D-Ribulose + ATP <-> ADP + H+ + D-Ribulose5-phosphate  (cytosol)
   Genes: swa:A284_10555 or swa:A284_02815

2. D-Ribitol-5-phosphate:NADP+ 2-oxidoreductase, EC 1.1.1.137, 1.1.1.405
   Ribitol 5-phosphate + NADP <-> NADPH + H+ + D-Ribulose5-phosphate  (cytosol)
   Genes: sdo:SD1155_05535

3. ATP:L-ribulose 5-phosphotransferase, EC 2.7.1.16
   L-Ribulose + ATP <-> L-ribulose-5-phosphate + ADP + H+  (cytosol)
   Genes: swa:A284_10555 or swa:A284_02815

4. D-Altronate:NAD+ 3-oxidoreductase, EC 1.1.1.58
   D-Altronate + NAD <-> D-Tagaturonate + NADH + H+  (cytosol)
   Genes: sbu:SpiBuddy_3010

5. D-Galacturonate aldose-ketose-isomerase, EC 5.3.1.12
   galacturonate <-> D-Tagaturonate  (cytosol)
   Genes: swa:A284_11490

6. D-mannonate hydro-lyase, EC 4.2.1.8
   D-Mannonate -> 2-keto-3-deoxygluconate + H2O  (cytosol)
   Genes: swa:A284_11485

7. 2-Dehydro-3-deoxy-D-gluconate:NAD+ 5-oxidoreductase, EC 1.1.1.125, 1.1.1.127
   NAD + 2-keto-3-deoxygluconate <-> 2,5-Diketo-3-deoxy-D-gluconate + NADH + H+  (cytosol)
   Genes: swa:A284_11480

8. GALU, EC 2.7.7.9
   Glucose-1-phosphate + UTP <-> PPi + UDP-glucose  (cytosol)
   Genes: swa:A284_02030 or swa:A284_00800

9. 2,5-dioxopentanoate:NADP+ 5-oxidoreductase, EC 1.2.1.26, 1.2.1.3
   2,5-Dioxopentanoate + H2O + NADP <-> NADPH + 2-Oxoglutarate + 2 H+  (cytosol)
   Genes: sdo:SD1155_00320 or swa:A284_01890 or swa:A284_04405

10. Xylulokinase, EC 2.7.1.17
   D-Lyxulose + ATP <-> ADP + H+ + D-Xylulose5-phosphate  (cytosol)
   Genes: sdo:SD1155_02390

11. Pectin pectylhydrolase, EC 3.1.1.11
   Pectin + H2O <-> Pectate + Methanol  (cytosol)
   Genes: est:DN752_22255

12. beta-D-glucuronoside glucuronosohydrolase, EC 3.2.1.31
   Glucuronide + H2O <-> Alcohol + beta-D-Glucuronic acid  (cytosol)
   Genes: swa:A284_11475

13. D-glucuronate aldose-ketose-isomerase, EC 5.3.1.12
   beta-D-Glucuronic acid <-> D-Fructuronate  (cytosol)
   Genes: swa:A284_11490

Genes: swa:A284_10555, swa:A284_02815, sbu:SpiBuddy_3010, swa:A284_11485, sdo:SD1155_05535, swa:A284_11490, swa:A284_02030, swa:A284_00800, sdo:SD1155_00320, swa:A284_01890, swa:A284_04405, sdo:SD1155_02390, est:DN752_22255, swa:A284_11475, swa:A284_11480

Subsystem: Pentose and glucuronate interconversions